Nitrogen cycle - Microbacterium arborescens
KEGG pathway mark01310
Organism: Microbacterium arborescens (Prokaryotes > Bacteria > Actinomycetota > Microbacterium)
Derived from the reference map by orthology, which does not show that the pathway is active here.
Class: Pathway map

Reactions
* Nitrite => Ammonia. Ammonia + 3 NAD+ + 2 H2O <=> Nitrite + 3 NADH + 3 H+ (R00787, EC 1.7.1.15). Catalysed by nitrite reductase (NADH) large subunit: nirB (QUC20_01530); nitrite reductase (NADH) small subunit: nirD (QUC20_01525).
